AGORA2 Dietzia cinnamea NBRC 102147: Pyrimidine synthesis
Organism: Dietzia cinnamea NBRC 102147
9 reactions and 14 genes.

reaction | equation | compartment | EC | gene rule | PMID
CBPS: Carbamoyl-Phosphate Synthase (Glutamine-Hydrolysing) | 2 ATP + L-glutamine + H2O + Bicarbonate => 2 ADP + Carbamoyl phosphate + L-glutamate + 2 H+ + phosphate | cytosol | 6.3.5.5 | DCI01S_RS07590 and DCI01S_RS07595 | -
ASPCT: aspartate carbamoyltransferase | L-aspartate + Carbamoyl phosphate => N-Carbamoyl-L-aspartate + H+ + phosphate | cytosol | 2.1.3.2 | DCI01S_RS07610 | -
DHORTS: Dihydroorotase | (S)-dihydroorotate + H2O <=> N-Carbamoyl-L-aspartate + H+ | cytosol | 3.5.2.3 | DCI01S_RS07605 | -
CTPS2: CTP Synthase (Glutamine) | ATP + L-glutamine + H2O + UTP => ADP + CTP + L-glutamate + 2 H+ + phosphate | cytosol | 6.3.4.2 | DCI01S_RS08655 | -
DHORD2: dihydoorotic acid dehydrogenase (quinone8) | (S)-dihydroorotate + Ubiquinone-8 => Orotate + Ubiquinol-8 | cytosol | 1.3.5.2 | DCI01S_RS07870 | -
OROTPT: Orotidine-5-phosphate pyrophosphate phosphoribosyltransferase | Orotate + 5-Phospho-alpha-D-ribose 1-diphosphate => Orotidine 5-phosphate + Diphosphate | cytosol | 2.4.2.10 | DCI01S_RS09245 | -
OMPDC: Orotidine-5-Phosphate Decarboxylase | H+ + Orotidine 5-phosphate => CO2 + UMP | cytosol | 4.1.1.23 | DCI01S_RS07585 | -
DHORD5: dihydroorotic acid (menaquinone-8) | (S)-dihydroorotate + Menaquinone 8 => Menaquinol 8 + Orotate | cytosol | 1.3.5.2 | DCI01S_RS07870 | -
YUMPS: yUMP synthetase | alpha-D-Ribose 5-phosphate + uracil <=> H2O + Pseudouridine 5-phosphate | cytosol | 4.2.1.70 | (DCI01S_RS02150 and DCI01S_RS05485) or (unknown gene and DCI01S_RS10885 and unknown gene and DCI01S_RS08625 and DCI01S_RS01280 and DCI01S_RS10205) | -

Genes: DCI01S_RS07610, DCI01S_RS07590, DCI01S_RS07595, DCI01S_RS08655, DCI01S_RS07870, DCI01S_RS07605, DCI01S_RS07585, DCI01S_RS09245, DCI01S_RS02150, DCI01S_RS05485, DCI01S_RS10885, DCI01S_RS08625, DCI01S_RS01280, DCI01S_RS10205